Histidine metabolism - Bartonella quintana Toulouse
KEGG pathway bqu00340
Organism: Bartonella quintana Toulouse (Prokaryotes > Bacteria > Alphaproteobacteria > Bartonella)
Projected from a reference pathway through KEGG orthologs, so not all of it need apply to this organism.
Class: Metabolism > Amino acid metabolism

Reactions
  L-Histidine => Urocanate. L-Histidine <=> Urocanate + Ammonia (R01168, EC 4.3.1.3). Catalysed by histidine ammonia-lyase: hutH (BQ06730).
  Imidazole-4-acetaldehyde => Imidazole-4-acetate. Imidazole-4-acetaldehyde + NAD+ + H2O <=> Imidazole-4-acetate + NADH + H+ (R04065, EC 1.2.1.3). Catalysed by aldehyde dehydrogenase (NAD+): aldA (BQ02840).
